Porphyrin and chlorophyll metabolism in an organism or community that the file does not name
Subsystem of Clostridium_15 (cgj-tang/MAMBO_MCMC_run), a genome-scale metabolic model of an organism or community that the file does not name. It holds 36 reactions and 19 genes.
The model file names no subsystems; reactions are grouped by the subsystem or pathway that their identifiers have in BiGG, VMH, KEGG or MetaCyc, so a group may be only a fragment of its pathway.

1. S-Adenosyl-L-methionine:uroporphyrin-III C-methyltransferase, EC 4.99.1.4
   2 H+ + Siroheme <=> Sirohydrochlorin + Fe2+  (cytosol_0)
   Genes: kb|g.376.peg.2097

2. sirohydrochlorin cobalt-lyase, EC 4.99.1.3
   2 H+ + Co2+ + Sirohydrochlorin <=> Cobalt-precorrin 2  (cytosol_0)
   Genes: kb|g.376.peg.2097

3. S-Adenosyl-L-methionine:uroporphyrin-III C-methyltransferase, EC 1.3.1.76
   NAD + Precorrin 2 <=> NADH + H+ + Sirohydrochlorin  (cytosol_0)
   Genes: (kb|g.376.peg.2502) or (kb|g.376.peg.2704)

4. Fe(II):oxygen oxidoreductase, EC 1.16.3.1
   O2 + 4 H+ + 4 Fe2+ <=> 2 H2O + 4 fe3  (cytosol_0)
   Genes: kb|g.376.peg.415

5. Nicotinate-nucleotide:dimethylbenzimidazole, EC 2.4.2.21
   Nicotinate ribonucleotide + Dimethylbenzimidazole <=> H+ + Niacin + alpha-Ribazole 5'-phosphate  (cytosol_0)
   Genes: kb|g.376.peg.1682

6. alpha-ribazole 5-phosphate phosphatase, EC 3.1.3.73
   H2O + alpha-Ribazole 5'-phosphate => Phosphate + H+ + alpha-Ribazole  (cytosol_0)
   Genes: kb|g.376.peg.2656

7. Adenosylcobalamin 5'-phosphate synthase, EC 2.7.8.26
   alpha-Ribazole + Adenosylcobinamide-GDP => GMP + Calomide  (cytosol_0)
   Genes: unknown gene

8. cob(I)alamin adenosyltransferase, EC 2.5.1.17
   ATP + Cbl <=> Calomide + Triphosphate  (cytosol_0)
   Genes: (kb|g.376.peg.2786) or (kb|g.376.peg.2460)

9. ATP:cobinamide Cobeta-adenosyltransferase, EC 2.5.1.17
   ATP + Cobinamide <=> Triphosphate + Adenosyl cobinamide  (cytosol_0)
   Genes: (kb|g.376.peg.2786) or (kb|g.376.peg.2460)

10. ATP:cob(I)yrinic acid-a,c-diamide Cobeta-adenosyltransferase, EC 2.5.1.17
   ATP + Cob(I)yrinate diamide <=> Triphosphate + Adenosyl cobyrinate diamide  (cytosol_0)
   Genes: (kb|g.376.peg.2786) or (kb|g.376.peg.2460)

11. rxn04413, EC 2.7.1.156
   GTP + Adenosyl cobinamide <=> GDP + H+ + Adenosyl cobinamide phosphate  (cytosol_0)
   Genes: kb|g.376.peg.2125

12. Adenosyl cobinamide phosphate guanyltransferase, EC 2.7.7.62
   GTP + H+ + Adenosyl cobinamide phosphate <=> PPi + Adenosylcobinamide-GDP  (cytosol_0)
   Genes: kb|g.376.peg.2125

13. Adenosyl cobinamide kinase, EC 2.7.1.156
   ATP + Adenosyl cobinamide <=> ADP + H+ + Adenosyl cobinamide phosphate  (cytosol_0)
   Genes: kb|g.376.peg.2125

14. adenosylcobyric acid:(R)-1-aminopropan-2-yl phosphate ligase, EC 6.3.1.10
   ADP + Phosphate + 2 H+ + Adenosyl cobinamide phosphate => ATP + (R)-1-Aminopropan-2-yl phosphate + Adenosylcobyric acid  (cytosol_0)
   Genes: unknown gene

15. L-threonine-O-3-phosphate carboxy-lyase, EC 4.1.1.81
   H+ + L-Threonine phosphate <=> CO2 + (R)-1-Aminopropan-2-yl phosphate  (cytosol_0)
   Genes: kb|g.376.peg.2407

16. adenosylcobyric acid synthase (glutamine-hydrolysing), EC 6.3.5.10
   4 ADP + 4 Phosphate + 4 L-Glutamate + 4 H+ + Adenosylcobyric acid => 4 H2O + 4 ATP + 4 L-Glutamine + Adenosyl cobyrinate diamide  (cytosol_0)
   Genes: unknown gene

17. precorrin-8X methylmutase, EC 5.4.1.2, 5.4.99.60
   Cobalt-precorrin 8 <=> Cobyrinate  (cytosol_0)
   Genes: kb|g.376.peg.2331

18. 5-Aminolevulinate hydro-lyase(adding 5-aminolevulinate and, EC 4.2.1.24
   2 5-Aminolevulinate => 2 H2O + H+ + Porphobilinogen  (cytosol_0)
   Genes: kb|g.376.peg.2052

19. Porphobilinogen ammonia-lyase (polymerizing), EC 2.5.1.61, 4.3.1.8
   H2O + 4 Porphobilinogen => 4 NH3 + Hydroxymethylbilane  (cytosol_0)
   Genes: kb|g.376.peg.2340

20. Hydroxymethylbilane hydro-lyase(cyclizing), EC 4.2.1.75
   Hydroxymethylbilane <=> H2O + UroporphyrinogenIII  (cytosol_0)
   Genes: kb|g.376.peg.2502

21. S-Adenosyl-L-methionine:uroporphyrin-III C-methyltransferase, EC 2.1.1.107
   2 S-Adenosyl-L-methionine + UroporphyrinogenIII <=> 2 S-Adenosyl-homocysteine + 2 H+ + Precorrin 2  (cytosol_0)
   Genes: kb|g.376.peg.2502

22. S-Adenosyl-L-methionine:precorrin-4 C20-methyltransferase, EC 2.1.1.130
   S-Adenosyl-L-methionine + H+ + Precorrin 2 <=> S-Adenosyl-homocysteine + Precorrin 3A  (cytosol_0)
   Genes: kb|g.376.peg.2104

23. S-adenosyl-L-methionine:precorrin-4 C11 methyltransferase, EC 2.1.1.133
   S-Adenosyl-L-methionine + Precorrin 4 <=> S-Adenosyl-homocysteine + H+ + Precorrin 5  (cytosol_0)
   Genes: kb|g.376.peg.2632

24. cobalt-precorrin-4 methyltransferase, EC 2.1.1.133
   S-Adenosyl-L-methionine + Cobalt-precorrin 4 <=> S-Adenosyl-homocysteine + Cobalt-precorrin 5  (cytosol_0)
   Genes: kb|g.376.peg.2632

25. Precorrin 5 <=> Precorrin 6X, EC 2.1.1.152
   S-Adenosyl-homocysteine + Acetate + 2 H+ + Precorrin 6A => H2O + S-Adenosyl-L-methionine + Precorrin 5  (cytosol_0)
   Genes: unknown gene

26. S-Adenosyl-L-methionine:1-precorrin-6Y C5,15-methyltransferase, EC 2.1.1.132
   CO2 + 2 S-Adenosyl-homocysteine + 2 H+ + Precorrin 8 => 2 S-Adenosyl-L-methionine + Precorrin 6B  (cytosol_0)
   Genes: unknown gene

27. precorrin-6Y:NADP+ oxidoreductase, EC 1.3.1.54
   NADP + Precorrin 6B => NADPH + H+ + Precorrin 6A  (cytosol_0)
   Genes: unknown gene

28. S-Adenosyl-L-methionine:precorrin-3B C17-methyltransferase, EC 2.1.1.131
   S-Adenosyl-homocysteine + 2 H+ + Precorrin 4 => S-Adenosyl-L-methionine + Precorrin 3B  (cytosol_0)
   Genes: unknown gene

29. (S)-4-Amino-5-oxopentanoate 4,5-aminomutase, EC 5.4.3.8
   5-Aminolevulinate <=> L-Glutamate1-semialdehyde  (cytosol_0)
   Genes: kb|g.376.peg.2753

30. L-glutamate-semialdehyde: NADP+, EC 1.2.1.70
   NADPH + H+ + L-Glutamyl-tRNA-Glu <=> NADP + L-Glutamate1-semialdehyde + tRNA-Glu  (cytosol_0)
   Genes: kb|g.376.peg.2745

31. L-Glutamate:tRNA(Glu) ligase (AMP-forming), EC 6.1.1.17, 6.1.1.24
   ATP + L-Glutamate + H+ + tRNA-Glu => PPi + AMP + L-Glutamyl-tRNA-Glu  (cytosol_0)
   Genes: kb|g.376.peg.2623

32. Coproporphyrinogen:oxygen oxidoreductase(decarboxylating), EC 1.3.3.3
   O2 + 2 H+ + CoproporphyrinogenIII <=> 2 H2O + 2 CO2 + ProtoporphyrinogenIX  (cytosol_0)
   Genes: kb|g.376.peg.1689

33. Precorrin 8X 11,12-methylmutase, EC 5.4.1.2, 5.4.99.61
   H+ + Precorrin 8 <=> Hydrogenobyrinate  (cytosol_0)
   Genes: kb|g.376.peg.2331

34. threonine-phosphate synthase, EC 2.7.1.-, 2.7.1.177
   ADP + L-Threonine phosphate => ATP + L-Threonine  (cytosol_0)
   Genes: unknown gene

35. cobaltochelatase, EC 6.6.1.2
   ADP + Phosphate + 2 H+ + Cob(II)yrinate diamide => H2O + ATP + Co2+ + Hydrogenobyrinate diamide  (cytosol_0)
   Genes: unknown gene

36. rxn06887, EC 6.3.5.9
   2 ADP + 2 Phosphate + 2 L-Glutamate + 2 H+ + Hydrogenobyrinate diamide => 2 H2O + 2 ATP + 2 L-Glutamine + Hydrogenobyrinate  (cytosol_0)
   Genes: unknown gene

Genes: kb|g.376.peg.2097, kb|g.376.peg.2104, kb|g.376.peg.1682, kb|g.376.peg.2331, kb|g.376.peg.2052, kb|g.376.peg.2125, kb|g.376.peg.2632, kb|g.376.peg.2786, kb|g.376.peg.2460, kb|g.376.peg.2502, kb|g.376.peg.2704, kb|g.376.peg.2753, kb|g.376.peg.2656, kb|g.376.peg.415, kb|g.376.peg.2407, kb|g.376.peg.2340, kb|g.376.peg.2745, kb|g.376.peg.2623, kb|g.376.peg.1689